Arginine and proline metabolism in Staphylococcus aureus subsp aureus 132
Subsystem of AGORA2 Staphylococcus aureus subsp aureus 132, a genome-scale metabolic model of Staphylococcus aureus subsp aureus 132, version 2.01. It holds 25 reactions and 27 genes.

1. 5-deoxyadenosine nuclosidase
   5-Deoxyadenosine + H2O → 5-deoxyribose + Adenine  (cytosol)

2. acetylornithine transaminase, EC 2.6.1.11
   N(2)-acetyl-L-ornithine + 2-Oxoglutarate ⇌ 2-acetamido-5-oxopentanoate + L-glutamate  (cytosol)
   Genes: 644279.4.256_7.peg or 644279.4.266_7.peg

3. ornithine transacetylase, EC 2.3.1.35
   N(2)-acetyl-L-ornithine + L-glutamate ⇌ N-acetyl-L-glutamate(2-) + Ornithine  (cytosol)
   Genes: 644279.4.2162_17.peg

4. acetylglutamate kinase, EC 2.7.2.8
   N-acetyl-L-glutamate(2-) + ATP → N-acetyl-L-gamma-glutamyl phosphate(3-) + ADP  (cytosol)
   Genes: 644279.4.255_19_1.peg

5. ornithine cyclodeaminase, EC 4.3.1.12
   Ornithine → Ammonium + L-proline  (cytosol)
   Genes: 644279.4.183.peg

6. L-ProlineNADP+ 5-oxidoreductase, EC 1.5.1.2
   NADP+ + L-proline ⇌ 1-Pyrroline-5-carboxylate + 2 H+ + NADPH  (cytosol)
   Genes: SA132E_RS0108830

7. L-ProlineNAD+ 5-Oxidoreductase, EC 1.5.1.2, 1.5.99.8
   NAD+ + L-proline → 1-Pyrroline-5-carboxylate + 2 H+ + NADH  (cytosol)
   Genes: SA132E_RS0108830

8. Proline Dehydrogenase, EC 1.5.-.-, 1.5.99.8
   FAD + L-proline → 1-Pyrroline-5-carboxylate + FADH2 + H+  (cytosol)
   Genes: SA132E_RS0110180

9. ornithine transaminase, EC 2.6.1.13
   2-Oxoglutarate + Ornithine → L-Glutamate 5-semialdehyde + L-glutamate  (cytosol)
   Genes: SA132E_RS0101295

10. Adenosylmethionine Decarboxylase, EC 4.1.1.50
   S-Adenosyl-L-methionine + H+ → S-Adenosylmethioninamine + CO2  (cytosol)

11. allophanate hydrolase, EC 3.5.1.54
   Allophanate + H2O + 3 H+ → 2 CO2 + 2 Ammonium  (cytosol)
   Genes: SA132E_RS0109375 and (SA132E_RS0109370 or SA132E_RS0104355)

12. amidase, EC 3.5.1.4
   4-Guanidinobutanamide + H2O → 4-Guanidinobutanoate + Ammonium  (cytosol)
   Genes: SA132E_RS0111590

13. amidase, EC 3.5.1.4
   H2O + 2-Phenylacetamide → Ammonium + phenylacetate  (cytosol)
   Genes: SA132E_RS0111590

14. amidase, EC 3.5.1.4
   Acetamide + H2O → Acetate + Ammonium  (cytosol)
   Genes: SA132E_RS0111590

15. amidase, EC 3.5.1.4
   Acrylamide + H2O → acrylate + Ammonium  (cytosol)
   Genes: SA132E_RS0111590

16. Arginine deiminase, EC 3.5.3.6
   L-arginine + H2O → L-citrulline + Ammonium  (cytosol)
   Genes: SA132E_RS0100030

17. arginine decarboxylase, EC 4.1.1.19
   L-arginine + H+ → agmatinium(2+) + CO2  (cytosol)
   Genes: SA132E_RS0103010

18. agmatinase, EC 3.5.3.11
   agmatinium(2+) + H2O → Putrescine + Urea  (cytosol)

19. urease, EC 3.5.1.5
   H2O + 2 H+ + Urea → CO2 + 2 Ammonium  (cytosol)
   Genes: (SA132E_RS0112955 and SA132E_RS0112950 and SA132E_RS0112960) or (SA132E_RS0112970 and SA132E_RS0112965 and SA132E_RS0112980 and SA132E_RS0112975)

20. Carbamate kinase, EC 2.7.2.2
   ATP + CO2 + Ammonium ⇌ ADP + Carbamoyl phosphate + 2 H+  (cytosol)
   Genes: SA132E_RS0106305 or SA132E_RS0100015

21. L-Erythro-4-Hydroxyglutamate:2-Oxoglutarate Aminotransferase, EC 2.6.1.1
   2-Oxoglutarate + erythro-4-hydroxy-L-glutamate(1-) → 4-hydroxy-2-oxoglutarate(2-) + L-glutamate  (cytosol)
   Genes: SA132E_RS0100885 or SA132E_RS0111145

22. methylthioadenosine nucleosidase, EC 3.2.2.16
   5-Methylthioadenosine + H2O → 5-Methylthio-D-ribose + Adenine  (cytosol)
   Genes: SA132E_RS0109325 and SA132E_RS0109325

23. Nitric Oxide Synthase (Intermediate Forming), EC 1.14.13.39
   L-arginine + H+ + NADPH + O2 → H2O + NADP+ + N-(omega)-Hydroxyarginine  (cytosol)
   Genes: SA132E_RS0111025

24. N-(omega)-Hydroxyarginine,NADPH:oxygen oxidoreductase (nitric-oxide-forming), EC 1.14.13.165
   NADPH + 2 N-(omega)-Hydroxyarginine + 2 O2 → 2 L-citrulline + 2 H2O + H+ + NADP+ + 2 Nitric oxide  (cytosol)
   Genes: SA132E_RS0111025

25. Proline dehydrogenase (trans-4-Hydroxy-L-proline), EC 1.5.99.8
   trans-4-hydroxy-L-proline + FAD ⇌ L-1-Pyrroline-3-hydroxy-5-carboxylate + FADH2 + H+  (cytosol)
   Genes: SA132E_RS0110180